Lactobacillus murinus strain UBA3408 (Tjmoutinho/Lactobacillus): Vitamin B6 metabolism
Organism: Ligilactobacillus murinus
7 reactions and 6 genes.
The model file names no subsystems; reactions are grouped by the subsystem or pathway that their identifiers have in BiGG, VMH, KEGG or MetaCyc, so a group may be only a fragment of its pathway.

1. D-erythrose 4-phosphate:NAD+ oxidoreductase (rxn01331_c), EC 1.2.1.72
   H2O + NAD + D-Erythrose4-phosphate => NADH + 2 H+ + 4-Phosphoerythronate  (cytosol)
   Genes: 1622_._18_._peg_._1319 or 1622_._18_._peg_._483

2. ATP:pyridoxal 5'-phosphotransferase (rxn00124_c), EC 2.7.1.35
   ATP + Pyridoxal <=> ADP + Pyridoxal phosphate + H+  (cytosol)
   Genes: 1622_._18_._peg_._1233 or 1622_._18_._peg_._801

3. O-Phospho-4-hydroxy-L-threonine phospho-lyase (adding water) (rxn03446_c), EC 4.2.3.1
   H2O + 4-(Phosphonooxy)-threonine => Phosphate + 4-Hydroxy-L-threonine  (cytosol)
   Genes: 1622_._18_._peg_._803

4. ATP:pyridoxine 5'-phosphotransferase (rxn01396_c), EC 2.7.1.-, 2.7.1.35
   ATP + Pyridoxol <=> ADP + H+ + Pyridoxine phosphate  (cytosol)
   Genes: 1622_._18_._peg_._1233 or 1622_._18_._peg_._801

5. ATP:pyridoxal 5'-phosphotransferase (rxn01807_c), EC 2.7.1.35
   ATP + PM <=> ADP + H+ + Pyridoxamine phosphate  (cytosol)
   Genes: 1622_._18_._peg_._1233 or 1622_._18_._peg_._801

6. O-Phospho-4-hydroxy-L-threonine:2-oxoglutarate aminotransferase (rxn03445_c), EC 2.6.1.52
   2-Oxoglutarate + 4-(Phosphonooxy)-threonine <=> L-Glutamate + 2-Oxo-3-hydroxy-4-phosphobutanoate  (cytosol)
   Genes: 1622_._18_._peg_._579

7. Pyridoxal 5-phosphate synthase (rxn05144_c)
   L-Glutamine + Glyceraldehyde3-phosphate + D-Ribulose5-phosphate => 3 H2O + Phosphate + Pyridoxal phosphate + L-Glutamate + H+  (cytosol)

Genes: 1622_._18_._peg_._1319, 1622_._18_._peg_._483, 1622_._18_._peg_._1233, 1622_._18_._peg_._801, 1622_._18_._peg_._803, 1622_._18_._peg_._579